Sterol Biosynthesis in Lactiplantibacillus plantarum WCFS1
Subsystem of model_lpl_bit (BioSystemsUM/merlinv4_paper), a genome-scale metabolic model of Lactiplantibacillus plantarum WCFS1. It holds 4 reactions and 4 genes.
The model file names no subsystems; reactions are grouped by the subsystem or pathway that their identifiers have in BiGG, VMH, KEGG or MetaCyc, so a group may be only a fragment of its pathway.

1. coa_c + 2.0 nadp_c + mev__R_c ← 2.0 h_c + 2.0 nadph_c + hmgcoa_c, EC 1.1.1.34
   2 H+ + 2 NADPH + Hydroxymethylglutaryl CoA => 2 NADP+ + CoA + R Mevalonate  (cytosol)
   Genes: lp_0447

2. atp_c + mev__R_c → adp_c + h_c + 5pmev_c, EC 2.7.1.36
   ATP + R Mevalonate => H+ + R 5 Phosphomevalonate + ADP  (cytosol)
   Genes: lp_1735

3. atp_c + 5pmev_c → adp_c + 5dpmev_c, EC 2.7.4.2
   ATP + R 5 Phosphomevalonate => R 5 Diphosphomevalonate + ADP  (cytosol)
   Genes: lp_1733

4. atp_c + 5dpmev_c → adp_c + co2_c + ipdp_c + pi_c, EC 4.1.1.33
   ATP + R 5 Diphosphomevalonate => Isopentenyl diphosphate + CO2 + Phosphate + ADP  (cytosol)
   Genes: lp_1734

Genes: lp_1733, lp_1735, lp_1734, lp_0447